One subsystem of AGORA2 Streptococcus agalactiae MRI Z1 205, a genome-scale metabolic model of Streptococcus agalactiae MRI Z1 205, version 2.01: 16 reactions and 12 genes.

- S-Adenosyl-L-methionine + zymosterol ⇌ S-Adenosyl-L-homocysteine + Fecosterol + H+ in the cytosol. S-Adenosyl-L-methionine:zymosterol C-methyltransferase, encoded by SAG0118_RS0107175 or WP_000158597.1.
- S-Adenosyl-L-methionine + Cycloartenol ⇌ 24-Methylenecycloartanol + S-Adenosyl-L-homocysteine + H+ in the cytosol. S-Adenosyl-L-methionine: Cycloartenol Methyltransferase, encoded by SAG0118_RS0107175 or WP_000158597.1.
- S-Adenosyl-L-methionine + Apigenin ⇌ Acacetin + S-Adenosyl-L-homocysteine + H+ in the cytosol. S-Adenosyl-L-methionine:5,7,4-trihydroxyflavone 4-O-methyltransferase, encoded by SAG0118_RS0102700 or WP_000244914.1.
- Caffeoyl-CoA + Pelargonidin 3,5-di-beta-D-glucoside ⇌ CoA + H+ + Pelargonidin 3-glucoside 5-caffeoylglucoside in the cytosol. hydroxycinnamoyl-CoA:anthocyanidin 3,5-diglucoside 5-O-glucoside-6-O-hydroxycinnamoyltransferase, encoded by SAG0118_RS0108245.
- Caffeoyl-CoA + Delphinidin 3,5-diglucoside ⇌ CoA + Delphinidin 3-glucoside 5-caffoyl-glucoside + H+ in the cytosol. hydroxycinnamoyl-CoA:anthocyanidin 3,5-diglucoside 5-O-glucoside-6-O-hydroxycinnamoyltransferase, encoded by SAG0118_RS0108245.
- 4-coumaroyl-CoA(4-) + Pelargonidin 3,5-di-beta-D-glucoside ⇌ Pelargonidin 3-O-beta-D-glucoside 5-O-(6-coumaroyl-beta-D-glucoside) + CoA in the cytosol. hydroxycinnamoyl-CoA:anthocyanidin 3,5-diglucoside 5-O-glucoside-6-O-hydroxycinnamoyltransferase, encoded by SAG0118_RS0108245.
- 4-coumaroyl-CoA(4-) + Delphinidin 3,5-diglucoside ⇌ Delphinidin 3-O-beta-D-glucoside 5-O-(6-coumaroyl-beta-D-glucoside) + CoA in the cytosol. hydroxycinnamoyl-CoA:anthocyanidin 3,5-diglucoside 5-O-glucoside-6-O-hydroxycinnamoyltransferase, encoded by SAG0118_RS0108245.
- Caffeoyl-CoA + Cyanin ⇌ Cyanidin 3-glucoside 5-caffeoylglucoside + CoA + H+ in the cytosol. hydroxycinnamoyl-CoA:anthocyanidin 3,5-diglucoside 5-O-glucoside-6-O-hydroxycinnamoyltransferase, encoded by SAG0118_RS0108245.
- 4-coumaroyl-CoA(4-) + Cyanin ⇌ Cyanidin 3-O-beta-D-glucoside 5-O-(6-coumaroyl-beta-D-glucoside) + CoA in the cytosol. hydroxycinnamoyl-CoA:anthocyanidin 3,5-diglucoside 5-O-glucoside-6-O-hydroxycinnamoyltransferase, encoded by SAG0118_RS0108245.
- NAD+ + (R)-Mandelate ⇌ Benzoylformate + H+ + NADH in the cytosol. (R)-mandelate:NAD+ 2-oxidoreductase, encoded by WP_000542448.1 or SAG0118_RS0109755.
- H2O + NAD+ + (R)-(+)-Citronellal ⇌ Citronellate + 2 H+ + NADH in the cytosol. (R)-(+)-Citronellal:NAD+ Oxidoreductase, encoded by SAG0118_RS0109755 or WP_000542448.1.
- H2O + NAD+ + (S)-3,7-Dimethyloct-6-enal ⇌ Citronellate + 2 H+ + NADH in the cytosol. (S)-(-)-Citronellal:NAD+ Oxidoreductase, encoded by WP_000542448.1 or SAG0118_RS0109755.
- NADP+ + Thiomorpholine 3-carboxylate ⇌ 3,4-Dehydrothiomorpholine-3-carboxylate + H+ + NADPH in the cytosol. thiomorpholine-3-carboxylate:NADP+ 5,6-oxidoreductase, encoded by WP_000673645.1 or QOR44_RS05405.
- NAD+ + Thiomorpholine 3-carboxylate ⇌ 3,4-Dehydrothiomorpholine-3-carboxylate + H+ + NADH in the cytosol. thiomorpholine-3-carboxylate:NAD+ 5,6-oxidoreductase, encoded by WP_000673645.1 or QOR44_RS05405.
- Violaxanthin ⇌ Neoxanthin in the cytosol. violaxanthin-neoxanthin isomerase (epoxide-opening), encoded by SAG0118_RS0105825 or WP_000049272.1 or WP_000675284.1.
- 9-cis-Neoxanthin ⇌ 9-cis-Violaxanthin in the cytosol. violaxanthin-neoxanthin isomerase (epoxide-opening), encoded by WP_000675284.1 or WP_000049272.1 or SAG0118_RS0105825.

Genes: SAG0118_RS0107175, WP_000158597.1, SAG0118_RS0108245, WP_000542448.1, SAG0118_RS0109755, SAG0118_RS0102700, WP_000244914.1, WP_000673645.1, QOR44_RS05405, SAG0118_RS0105825, WP_000049272.1, WP_000675284.1

Subsystem: Flavonoid, isoflavonoid, and polyphenol metabolism